BiGGr 562_60615: Valine, leucine, and isoleucine metabolism
Organism: Escherichia coli (genome 562.60615)
16 reactions and 16 genes.
The model file names no subsystems; reactions are grouped by the subsystem or pathway that their identifiers have in BiGG, VMH, KEGG or MetaCyc, so a group may be only a fragment of its pathway.

- (2R,3S)-3-isopropylmalate(2-) + NAD(1-) → (2S)-2-isopropyl-3-oxosuccinate(2-) + hydron + NADH(2-) in the cytosol. 3-isopropylmalate dehydrogenase (EC 1.1.1.85), encoded by EPLELBPG_01879 or EPLELBPG_00099.
- (2S)-2-isopropyl-3-oxosuccinate(2-) + hydron → 4-methyl-2-oxopentanoate + carbon dioxide in the cytosol. 2-Oxo-4-methyl-3-carboxypentanoate decarboxylation (EC 1.1.1.85), spontaneous (no gene).
- 4-methyl-2-oxopentanoate + L-glutamate(1-) → 2-oxoglutarate(2-) + L-leucine zwitterion in the cytosol. leucine transaminase (irreversible) (EC 2.6.1.42, 2.6.1.6, 2.6.1.67), encoded by EPLELBPG_02684 or EPLELBPG_02376.
- 2-oxoglutarate(2-) + L-isoleucine zwitterion ⇌ (S)-3-methyl-2-oxovalerate + L-glutamate(1-) in the cytosol. isoleucine transaminase (EC 2.6.1.42), encoded by EPLELBPG_02684.
- 2-oxoglutarate(2-) + L-valine zwitterion ⇌ 3-methyl-2-oxobutanoate + L-glutamate(1-) in the cytosol. valine transaminase (EC 2.6.1.42, 2.6.1.6), encoded by EPLELBPG_02684.
- 3-methyl-2-oxobutanoate + acetyl-CoA(4-) + water → (2S)-2-isopropylmalate(2-) + coenzyme A(4-) + hydron in the cytosol. 2-isopropylmalate synthase (EC 2.3.3.13), encoded by EPLELBPG_01878.
- 2-isopropylmaleate(2-) + water ⇌ (2S)-2-isopropylmalate(2-) in the cytosol. 2-isopropylmalate hydratase (EC 4.2.1.33), encoded by EPLELBPG_01881 and EPLELBPG_01880.
- 2-oxobutanoate + hydron + pyruvate → (S)-2-acetyl-2-hydroxybutanoate + carbon dioxide in the cytosol. 2-aceto-2-hydroxybutanoate synthase (EC 2.2.1.6), encoded by (EPLELBPG_02785 and EPLELBPG_02784) or (EPLELBPG_01876 and EPLELBPG_01875).
- (S)-2-acetyl-2-hydroxybutanoate + hydron + NADPH(4-) ⇌ (2R,3R)-2,3-dihydroxy-3-methylpentanoate + NADP(3-) in the cytosol. ketol-acid reductoisomerase (2-Acetolactate) (EC 1.1.1.86), encoded by EPLELBPG_02679.
- (2R,3R)-2,3-dihydroxy-3-methylpentanoate → (S)-3-methyl-2-oxovalerate + water in the cytosol. Dihydroxy-acid dehydratase (2,3-dihydroxy-3-methylpentanoate) (EC 4.2.1.9), encoded by EPLELBPG_02683.
- (R)-2,3-dihydroxy-3-methylbutanoate + NADP(3-) ⇌ (2S)-2-hydroxy-2-methyl-3-oxobutanoate + hydron + NADPH(4-) in the cytosol. ketol-acid reductoisomerase (2,3-dihydroxy-3-methylbutanoate) (EC 1.1.1.383, 1.1.1.86), encoded by EPLELBPG_02679.
- hydron + 2 pyruvate → (2S)-2-hydroxy-2-methyl-3-oxobutanoate + carbon dioxide in the cytosol. acetolactate synthase (EC 2.2.1.6), encoded by (EPLELBPG_01876 and EPLELBPG_01875) or (EPLELBPG_02785 and EPLELBPG_02784).
- 3-methyl-2-oxobutanoate + L-alanine ⇌ pyruvate + L-valine zwitterion in the cytosol. Valine-pyruvate aminotransferase (EC 2.6.1.66), encoded by EPLELBPG_02890.
- (R)-2,3-dihydroxy-3-methylbutanoate → 3-methyl-2-oxobutanoate + water in the cytosol. dihydroxy-acid dehydratase (2,3-dihydroxy-3-methylbutanoate) (EC 4.2.1.9), encoded by EPLELBPG_02683.
- (2R,3S)-3-isopropylmalate(2-) ⇌ 2-isopropylmaleate(2-) + water in the cytosol. 3-isopropylmalate dehydratase (EC 4.2.1.33), encoded by EPLELBPG_01881 and EPLELBPG_01880.
- L-threonine zwitterion → 2-oxobutanoate + ammonium in the cytosol. L-threonine deaminase (EC 4.3.1.19), encoded by EPLELBPG_02682 or EPLELBPG_03337.

Genes: EPLELBPG_02684, EPLELBPG_01881, EPLELBPG_01880, EPLELBPG_02785, EPLELBPG_02784, EPLELBPG_01876, EPLELBPG_01875, EPLELBPG_02683, EPLELBPG_02376, EPLELBPG_01879, EPLELBPG_00099, EPLELBPG_02679, EPLELBPG_01878, EPLELBPG_02682, EPLELBPG_03337, EPLELBPG_02890